AGORA2 Mycobacterium avium subsp avium ATCC 25291: Starch and sucrose metabolism
Organism: Mycobacterium avium subsp avium ATCC 25291
15 reactions and 11 genes.
Reactions are grouped by the subsystem they have in other AGORA2 strains.

- cellobiose + H2O => 2 D-glucose in the cytoplasm. 1,4-beta-D-Glucan glucohydrolase (EC 3.2.1.21), encoded by g.2261.peg.3875. MetaNetX MNXR6106.
- H2O + alpha-Methyl-D-glucoside <=> D-glucose + methanol in the cytoplasm. beta-glucosidase (methyl-alpha-D-glucoside) (EC 3.2.1.21), encoded by g.2261.peg.3875. MetaNetX MNXR94312.
- H2O + beta-Methylglucoside <=> D-glucose + methanol in the cytoplasm. beta-glucosidase (EC 3.2.1.21), encoded by g.2261.peg.3875. MetaNetX MNXR94313.
- Maltose + phosphate <=> beta D-Glucose 1-phosphate + D-glucose in the cytoplasm. Maltose phosphorylase (EC 2.4.1.8), encoded by g.2261.peg.3584 and g.2261.peg.3584. MetaNetX MNXR93724.
- phosphate + Trehalose <=> beta D-Glucose 1-phosphate + D-glucose in the cytoplasm. alpha,alpha-Trehalose:orthophosphate beta-D-glucosyltransferase (EC 2.4.1.64), encoded by g.2261.peg.3584 and g.2261.peg.3584. MetaNetX MNXR93767.
- Glycogen + phosphate => D-Glucose 1-phosphate in the cytoplasm. glycogen phosphorylase, encoded by g.2261.peg.654. MetaNetX MNXR93939.
- 3-Phospho-D-glyceroyl phosphate + D-Glucose 1-phosphate <=> 3-Phospho-D-glycerate + Alpha-D-Glucose 1,6-bisphosphate in the cytoplasm. 3 phospho D glyceroyl phosphate alpha D glucose 1 phosphate 6 phosphotransferase, encoded by g.2261.peg.2973. MetaNetX MNXR33785.
- D-Glucose 6-phosphate + UDPglucose => H+ + alpha,alpha-Trehalose 6-phosphate + UDP in the cytoplasm. alpha,alpha-trehalose-phosphate synthase (UDP-forming) (EC 2.4.1.15), encoded by g.2261.peg.4604. MetaNetX MNXR69996.
- H2O + alpha,alpha-Trehalose 6-phosphate => phosphate + Trehalose in the cytoplasm. trehalose-phosphatase (EC 3.1.3.12), encoded by g.2261.peg.3526. MetaNetX MNXR5121.
- Trehalose <=> Maltose in the cytoplasm. maltose trehalose isomerase (EC 5.4.99.16), encoded by g.2261.peg.3041 or g.2261.peg.4468. MetaNetX MNXR3648.
- Maltose + maltotriose => D-glucose + Maltotetraose in the cytoplasm. Amylomaltase (maltotriose) (EC 2.4.1.25), encoded by g.2261.peg.1616. MetaNetX MNXR94163.
- Maltose + Maltotetraose => D-glucose + maltopentaose in the cytoplasm. Amylomaltase (maltotetraose) (EC 2.4.1.25), encoded by g.2261.peg.1616. MetaNetX MNXR94164.
- Maltose + maltopentaose => D-glucose + Maltohexaose in the cytoplasm. Amylomaltase (maltopentaose) (EC 2.4.1.25), encoded by g.2261.peg.1616. MetaNetX MNXR94165.
- Maltose + Maltohexaose => D-glucose + maltoheptaose in the cytoplasm. Amylomaltase (maltohexaose) (EC 2.4.1.25), encoded by g.2261.peg.1616. MetaNetX MNXR94166.
- H2O + Maltose => 2 D-glucose in the cytoplasm. Alpha-Glucosidase (EC 3.2.1.20), encoded by g.2261.peg.895 or g.2261.peg.3400. KEGG R00028; MetaNetX MNXR101350.